Nicotinate and nicotinamide metabolism - Alcaligenes sp. SDU_A2
KEGG pathway alcs00760
Organism: Alcaligenes sp. SDU_A2 (Prokaryotes > Bacteria > Betaproteobacteria > Alcaligenes)
Genes are placed on KEGG's reference pathway by orthology. The organism may not use every step.
Only part of this genome's gene assignments is listed here.
Class: Metabolism > Metabolism of cofactors and vitamins

[Reactions]
Nicotinate D-ribonucleotide <=> Nicotinate. Nicotinate D-ribonucleotide + Diphosphate + ADP + Orthophosphate <=> Nicotinate + 5-Phospho-alpha-D-ribose 1-diphosphate + ATP + H2O + H+ (R01724, EC 6.3.4.21). Catalysed by nicotinate phosphoribosyltransferase: pncB (AADW57_06015).
